205920.11 (emmamglass/PATHGENN), a genome-scale metabolic model of Ehrlichia chaffeensis str. Arkansas: subsystems with one or two reactions
The model file names no subsystems; reactions are grouped by the subsystem or pathway that their identifiers have in BiGG, VMH, KEGG or MetaCyc, so a group may be only a fragment of its pathway.
Identifiers like ech:ECH_0814 are KEGG genes, often of other species, which seem to stand in for this genome's matching genes.

beta-Alanine metabolism
1. Malonyl-CoA Decarboxylase (rxn32740_c), EC 4.1.1.9
   H+ + Malonyl-CoA → CO2 + Acetyl-CoA  (cytosol)
   Genes: ech:ECH_0814
2. 3-Hydroxypropionyl-CoA hydro-lyase (rxn32064_c), EC 4.2.1.116, 4.2.1.17
   3-Hydroxypropanoyl-CoA ⇌ Acrylyl-CoA + H2O  (cytosol)
   Genes: dex:HWD60_13890

Lipoic acid metabolism
1. octanoyl-[acp]:protein N6-octanoyltransferase (rxn07580_c), EC 2.3.1.181
   Apoprotein + Octanoyl-ACP ⇌ Protein N6-(octanoyl)lysine + ACP + H+  (cytosol)
   Genes: pcre:NCTC12858_00622 or ech:ECH_0371

Peptidoglycan biosynthesis
1. Udp-N-Acetylmuramoyl-L-Alanyl-D-Glutamyl-L-Lysine:Alanyl-D-Alanine Ligase (Adp-Forming) (rxn03140_c), EC 6.3.2.10
   UDP-N-acetylmuramoyl-L-alanyl-D-glutamyl-L-lysine + ATP + Ala-Ala ⇌ UDP-N-acetylmuramoyl-L-alanyl-D-glutamyl-L-lysyl-D-alanyl-D-alanine + ADP + Phosphate + H+  (cytosol)
   Genes: halk:CUU95_12670 or hmo:HM1_1592

Biosynthesis of ansamycins
1. 1-deoxy-1-imino-D-erythrose 4-phosphate synthase (rxn38499_c), EC 2.2.1.1
   Aminofructose 6-phosphate + ribose-5-phosphate ⇌ Iminoerythrose 4-phosphate + Sedoheptulose7-phosphate  (cytosol)
   Genes: ech:ECH_0465

Carbon fixation in photosynthetic organisms
1. Transketolase, Putative (rxn31366_c), EC 2.2.1.1
   D-fructose-6-phosphate + Glyceraldehyde3-phosphate ⇌ D-Erythrose4-phosphate + D-Xylulose5-phosphate  (cytosol)
   Genes: ech:ECH_0465

Starch and sucrose metabolism
1. UDP glucuronic epimerase (rxn38824_c), EC 5.1.3.6
   UDPglucuronate ⇌ UDPgalacturonate  (cytosol)
   Genes: deo:CAY53_10930

Benzoate degradation
1. 3-hydroxypimeloyl-CoA:NAD+ oxidoreductase (rxn03617_c), EC 1.1.1.259
   3-Hydroxypimelyl-CoA + NAD ⇌ 3-Ketopimelyl-CoA + NADH + H+  (cytosol)
   Genes: ech:ECH_0585
2. Protocatechuate:oxygen 3,4-oxidoreductase (decyclizing) (rxn01192_c), EC 1.13.11.3
   Protocatechuate + O2 → 3-Carboxy-cis,cis-muconate + 2 H+  (cytosol)
   Genes: ech:ECH_0368

Steroid degradation
1. 3-Hydroxy-9,10-Secoandrosta-1,3,5(10)-Triene-9,17-Dione,Fmnh2:Oxygen Oxidoreductase (rxn16660_c), EC 1.14.14.12
   3-HSA + O2 + FMNH2 → 3,4-Dihydroxy-9,10-secoandrosta-1,3,5(10)-triene-9,17-dione + H2O + FMN  (cytosol)
   Genes: pve:UC34_07050

Fructose and mannose metabolism
1. D-Allose-6-Phosphate Aldose-Ketose-Isomerase (rxn08113_c), EC 5.3.1.-
   D-Allose 6-phosphate ⇌ Allulose 6-phosphate  (cytosol)
   Genes: ech:ECH_0638

Chlorocyclohexane and chlorobenzene degradation
1. Chloroacetic acid halidohydrolase (rxn03599_c), EC 3.8.1.2, 3.8.1.3
   Chloroacetic acid + H2O ⇌ Cl- + Glycolate + H+  (cytosol)
   Genes: mhey:H2LOC_016615

pyruvate fermentation to acetate and lactate I
1. Pyruvate Dehydrogenase (rxn30418_c), EC 1.2.1.-, 1.2.1.M10, 1.2.4.1
   Pyruvate + NAD + CoA ⇌ NADH + CO2 + Acetyl-CoA  (cytosol)
   Genes: ech:ECH_0509 or ech:ECH_0992

superpathway of cytosolic glycolysis (plants), pyruvate dehydrogenase and TCA cycle
1. 2-Oxoglutarate dehydrogenase complex (rxn17745_c), EC 1.2.1.M9, 1.2.4.2, 1.8.1.4
   NAD + CoA + 2-Oxoglutarate ⇌ Succinyl-CoA + NADH + CO2  (cytosol)
   Genes: ech:ECH_0509 or ech:ECH_0832 or ech:ECH_0992 or ech:ECH_1065

unsaturated, even numbered fatty acid beta-oxidation
1. Atech2 (rxn32636_c), EC 4.2.1.119, 4.2.1.17, 4.2.1.55
   3-Hydroxybutanoyl-CoA ⇌ H2O + Crotonyl-CoA  (cytosol)
   Genes: dex:HWD60_13890

Biosynthesis of unsaturated fatty acids
1. rxn07573 (rxn07573_c), EC 1.1.1.-
   3-Oxostearoyl-CoA + NADPH + H+ ⇌ 3-Hydroxystearoyl-CoA + NADP  (cytosol)
   Genes: ech:ECH_0669 or lpak:GDS87_09945

superpathway of seleno-compound metabolism
1. O3-Acetyl-L-serine acetate-lyase (adding hydrogen sulfide) (rxn35480_c), EC 2.5.1.47
   O-Acetyl-L-serine + Selenide ⇌ Selenocysteine + Acetate  (cytosol)
   Genes: thap:FNC98_15825

D-Alanine metabolism
1. ALAALAr (rxn38070_c), EC 6.3.2.4
   2 D-Alanine + ATP → ADP + Phosphate + H+ + Ala-Ala  (cytosol)
   Genes: mmn:midi_01206

C5-Branched dibasic acid metabolism
1. Itaconate--CoA ligase (ADP-forming) (rxn30152_c), EC 6.2.1.5
   Itaconate + ATP + CoA ⇌ Itaconyl-CoA + ADP + Phosphate  (cytosol)
   Genes: ech:ECH_0980 or ech:ECH_0979

Glycerolipid metabolism
1. Monoacylglycerol Acylhydrolase (rxn15667_c), EC 3.1.1.23, 3.1.1.79
   Glyceride + H2O ⇌ Carboxylic acid + Glycerol + H+  (cytosol)
   Genes: sdo:SD1155_03255

molybdenum cofactor biosynthesis
1. Adenylyl-Molybdopterin:Molybdate Molybdate Transferase (Amp-Forming) (rxn16583_c), EC 2.10.1.1
   Molybdate + 5'-O-{[({[(5aR,8R,9aR)-2-amino-4-oxo-6-sulfanyl-7-sulfido-3,5,5a,8,9a,10-hexahydro-4H-pyrano[3,2-g]pteridin-8-yl]methoxy}phosphinato)oxy]phosphinato}adenosine + H+ ⇌ Mo-molybdopterin + H2O + AMP  (cytosol)
   Genes: aai:AARI_04680 or iva:Isova_2221

Phenylpropanoid biosynthesis
1. S-Adenosyl-L-Methionine:Caffeoyl-Coa 3-O-Methyltransferase (rxn33703_c), EC 2.1.1.104
   5-Hydroxyferuloyl-CoA + S-Adenosyl-L-methionine ⇌ Sinapoyl-CoA + S-Adenosyl-homocysteine + H+  (cytosol)
   Genes: sbf:JCM31447_01380

Pyruvate metabolism
1. Glyoxalase Ii (rxn33079_c), EC 3.1.2.6
   (R)-S-Lactoylglutathione + H2O ⇌ GSH + D-Lactate + H+  (cytosol)
   Genes: haxi:HAALTHF_35130n
2. Ppdk (rxn20655_c), EC 2.7.9.1
   ATP + Phosphate + Pyruvate → PPi + AMP + Phosphoenolpyruvate + 2 H+  (cytosol)
   Genes: ech:ECH_0330

Aminoacyl-tRNA biosynthesis
1. Glu-Trna(Gln):L-Glutamine Amido-Ligase(Adp-Forming) (rxn10534_c), EC 6.3.5.7
   Glu-tRNA(Gln) + H2O + ATP + L-Glutamine ⇌ Gln-tRNA(Gln) + ADP + Phosphate + L-Glutamate + H+  (cytosol)
   Genes: ech:ECH_0813 or ech:ECH_0703 or ech:ECH_1025
2. Asp-tRNA(Asn):L-glutamine amido-ligase (ADP-forming) (rxn11595_c), EC 6.3.5.6
   Asn-tRNA(Asn) + ADP + Phosphate + L-Glutamate + 2 H+ ⇌ Asp-tRNA(Asn) + H2O + ATP + L-Glutamine  (cytosol)
   Genes: ech:ECH_0813 or ech:ECH_0703 or ech:ECH_1025

Tryptophan metabolism
1. 2-Oxoadipate Dehydrogenase Complex (rxn33618_c), EC 1.2.4.2, 1.8.1.4, 2.3.1.61
   2-Oxoadipate + NAD + CoA ⇌ Glutaryl-CoA + NADH + CO2  (cytosol)
   Genes: ech:ECH_0832
2. Indole Acetamide Hydrolase (rxn38702_c), EC 3.5.1.4
   Indole-3-acetamide + H2O → Indoleacetate + NH3  (cytosol)
   Genes: lagg:B0E33_10030

Styrene degradation
1. Acrylamidase (rxn38278_c), EC 3.5.1.4
   Acrylamide + H2O → Acrylate + NH3  (cytosol)
   Genes: lagg:B0E33_10030

Aminobenzoate degradation
1. Acylamide aminohydrolase (rxn03869_c), EC 3.5.1.4
   Benzamide + H2O → Benzoate + NH3  (cytosol)
   Genes: lagg:B0E33_10030

Phenylalanine, tyrosine and tryptophan biosynthesis
1. 3-Phosphoshikimate 1-Carboxyvinyltransferase (rxn33166_c), EC 2.5.1.19
   3-phosphoshikimate + Phosphoenolpyruvate → 5-O--1-Carboxyvinyl-3-phosphoshikimate + Phosphate  (cytosol)
   Genes: ech:ECH_0920

Drug metabolism - other enzymes
1. 6-thioinosine 5'-monophosphate:NAD+ oxidoreductase (rxn11768_c), EC 1.1.1.205
   6-Thioinosine 5'-monophosphate + H2O + NAD ⇌ 6-Thioxanthine 5'-monophosphate + NADH + H+  (cytosol)
   Genes: mru:mru_1208

Chloroalkane and chloroalkene degradation
1. cis-3-Chloro-2-propene-1-ol:NAD+ oxidoreductase (rxn14089_c), EC 1.1.1.1
   cis-3-Chloro-2-propene-1-ol + NAD ⇌ cis-3-Chloroallyl aldehyde + NADH + H+  (cytosol)
   Genes: myt:MYE_00095

Naphthalene degradation
1. Alcohol:Nad+ Oxidoreductase (rxn31891_c), EC 1.1.1.1
   (2-Naphthyl)methanol + NAD ⇌ 2-Naphthaldehyde + NADH + H+  (cytosol)
   Genes: myt:MYE_00095
2. 1-Hydroxymethylnaphthalene:Nad+ Oxidoreductase (rxn04726_c), EC 1.1.1.1
   1-Naphthalenemethanol + NAD ⇌ 1-Naphthaldehyde + NADH + H+  (cytosol)
   Genes: myt:MYE_00095

Retinol metabolism
1. Retinol Dehydrogenase (rxn32074_c), EC 1.1.1.1, 1.1.1.105
   Retinol + NAD ⇌ Retinal + NADH + H+  (cytosol)
   Genes: myt:MYE_00095

Inositol phosphate metabolism
1. 1D-myo-Inositol 1-phosphate phosphohydrolase (rxn30897_c), EC 3.1.3.25
   Inositol 1-phosphate + H2O → L-Inositol + Phosphate  (cytosol)
   Genes: echa:ECHHL_0686
2. 1D-myo-Inositol 4-phosphate phosphohydrolase (rxn28169_c), EC 3.1.3.25
   Inositol 4-phosphate + H2O → Phosphate + L-Inositol  (cytosol)
   Genes: echa:ECHHL_0686

Streptomycin biosynthesis
1. Myo-Inositol-1(Or 4)-Monophosphatase (rxn28001_c), EC 3.1.3.25
   Inositol 3-phosphate + H2O → Phosphate + L-Inositol  (cytosol)
   Genes: echa:ECHHL_0686

Histidine metabolism
1. 1-(5-Phosphoribosyl)-5-[(5-Phosphoribosylamino)Methylideneamino]Imidazole-4-Carboxamide Ketol-Isomerase (rxn20608_c), EC 5.3.1.16
   phosphoribosylformiminoaicar-phosphate ⇌ phosphoribulosylformimino-AICAR-phosphate  (cytosol)
   Genes: cha:CHAB381_0946

Limonene and pinene degradation
1. Perillyl-alcohol:NAD+ oxidoreductase (rxn02772_c), EC 1.1.1.144
   Perillyl alcohol + NAD ⇌ Perillaldehyde + NADH + H+  (cytosol)
   Genes: ag:AAC25032

gallate degradation II
1. Gallate:oxygen 3,4-oxidoreductase (decyclizing) (rxn02532_c), EC 1.13.11.3
   Gallate + O2 → 2-Pyrone-4,6-dicarboxylate + H2O + H+  (cytosol)
   Genes: ech:ECH_0368

Sulfur metabolism
1. L-Homocysteine Hydrogen-Sulfide-Lyase (Deaminating; 2-Oxobutanoate-Forming) (rxn00949_c), EC 4.4.1.2
   H2O + Homocysteine → 2-Oxobutyrate + NH3 + H+ + H2S  (cytosol)

Bisphenol degradation
1. 4-Hydroxyphenylacetate Hydrolase (rxn23405_c), EC 3.1.1.-, 3.1.1.2
   4-Hydroxyphenylacetate + H2O ⇌ Acetate + Quinol  (cytosol)

L-lysine biosynthesis I
1. L-Aspartate-4-Semialdehyde Hydro-Lyase (Adding Pyruvate And Cyclizing) (rxn01644_c), EC 4.2.1.52
   Pyruvate + L-Aspartate4-semialdehyde → Dihydrodipicolinate + 2 H2O + H+  (cytosol)

L-lysine degradation XI (mammalian)
1. L-Alpha-Aminoadipate Delta-Semialdehyde:Nad+ Oxidoreductase (rxn17202_c), EC 1.2.1.31
   Allysine + NAD(P)+ + H2O ⇌ L-2-Aminoadipate + NADH-P-OR-NOP + 2 H+  (cytosol)

L-valine degradation I
1. 3-Methyl-2-Oxobutanoate:Nad+ Oxidoreductase (Coa-Mehtylpropanoylating) (rxn00899_c), EC 1.2.1.25
   NAD + CoA + 3-Methyl-2-oxobutanoate ⇌ NADH + CO2 + Isobutyryl-CoA  (cytosol)

nitrate reduction II (assimilatory)
1. Ferredoxin-Nitrite Reductase (rxn19701_c), EC 1.7.7.1
   2 H2O + NH3 + 6 Oxidized-ferredoxins ⇌ 7 H+ + Nitrite + 6 Reduced-ferredoxins  (cytosol)

nitrate reduction I (denitrification)
1. Trans-Rxn0-239.Cp (rxn09004_c)
   Nitrite [extracellular] + Nitrate [extracellular] ⇌ Nitrate [cytosol] + Nitrite [cytosol]

archaetidylserine and archaetidylethanolamine biosynthesis
1. rxn46348_c, EC 1.3.1.101
   (2S)-2,3-bis{[(3R,7R,11R)-3,7,11,15-tetramethylhexadecyl]oxy}propyl phosphate + 8 NAD(P)+ ⇌ 2,3-Bis-O-(geranylgeranyl)glycerol 1-phosphate + 8 H+ + 8 NADH-P-OR-NOP  (cytosol)
2. rxn45744_c
   16 Oxidized-ferredoxins + (2S)-2,3-bis{[(3R,7R,11R)-3,7,11,15-tetramethylhexadecyl]oxy}propyl phosphate ⇌ 16 H+ + 2,3-Bis-O-(geranylgeranyl)glycerol 1-phosphate + 16 Reduced-ferredoxins  (cytosol)

Pentose and glucuronate interconversions
1. UTP:alpha-D-glucose-1-phosphate uridylyltransferase (rxn00213_c), EC 2.7.7.9
   UTP + Glucose-1-phosphate ⇌ PPi + UDP-glucose  (cytosol)

4-aminophenol degradation
1. benzene-1,4-diol synthase (rxn42899_c), EC 3.5.4.-
   p-Aminophenol + H2O + H+ ⇌ NH3 + Quinol  (cytosol)

L-methionine biosynthesis IV (archaea)
1. rxn41427_c, EC 2.8.1.m
   3 H+ + H2S + L-Aspartate4-semialdehyde + 2 Reduced-ferredoxins ⇌ H2O + Homocysteine + 2 Oxidized-ferredoxins  (cytosol)

oxalate degradation I
1. rxn45616_c, EC 1.2.7.10
   Oxalate + 2 Oxidized-ferredoxins ⇌ 2 CO2 + 2 Reduced-ferredoxins  (cytosol)

pyoverdine I biosynthesis
1. rxn42091_c
   L-2,4-Diaminobutyrate + 2 N5-formyl-N5-hydroxy-L-ornithine + 11 ATP + L-Glutamate + L-Lysine + L-Arginine + 2 L-Serine + L-Tyrosine + 2 L-Threonine ⇌ ferribactin + H2O + 11 PPi + 11 AMP + 22 H+  (cytosol)
2. RXN-11126 (rxn21417_c)
   2 N5-formyl-N5-hydroxy-L-ornithine + L-Glutamate + L-Lysine + L-Arginine + 2 L-Serine + L-Tyrosine + 2 L-Threonine + L-2,4-Diaminobutyrate ⇌ ferribactin + 12 H2O  (cytosol)

L-proline biosynthesis II (from arginine)
1. L-Citrulline N5-carbamoyldihydrolase (rxn00465_c), EC 3.5.1.20
   H2O + 2 H+ + Citrulline ⇌ CO2 + NH3 + Ornithine  (cytosol)

nitrite-dependent anaerobic methane oxidation
1. R09996 (rxn16842_c)
   2 NO ⇌ O2 + N2  (cytosol)

cytidine-5'-diphosphate-glycerol biosynthesis
1. 1,3-dihydroxyacetone reductase (rxn22066_c), EC 1.1.1.-
   H+ + Glycerone + NADH-P-OR-NOP ⇌ Glycerol + NAD(P)+  (cytosol)

iron reduction and absorption
1. RXN-9458.ce (rxn25583_c)
   2 Fe2+ [extracellular] ⇌ 2 Fe2+ [cytosol]

Valine, leucine and isoleucine biosynthesis
1. Pyruvate:2-Oxobutanoate Acetaldehydetransferase (Decarboxylating) (rxn08043_c), EC 2.2.1.6
   Pyruvate + H+ + 2-Oxobutyrate ⇌ CO2 + 2-Aceto-2-hydroxybutanoate  (cytosol)

pyruvate fermentation to butanoate
1. rxn43619_c, EC 1.3.1.109
   2 NAD + Butyryl-CoA + 2 Reduced-ferredoxins ⇌ 2 NADH + Crotonyl-CoA + 2 Oxidized-ferredoxins  (cytosol)

L-lysine degradation IX
1. L-Lysine:Pyruvate Aminotransferase (rxn39267_c)
   Pyruvate + L-Lysine ⇌ L-Alanine + Allysine  (cytosol)